# De Novo Triacylglycerol Biosynthesis TG(i-22:0/13:0/i-18:0) (SMP0041661, PW042565)

Organism: Homo sapiens
Category: Metabolite Pathway / Metabolic

## Summary
A triglyceride (TG, triacylglycerol, TAG, or triacylglyceride) is an ester derived from glycerol and three fatty acids. Triglycerides are the main constituents of body fat in humans and other animals, as well as vegetable fat. They are also present in the blood to enable the bidirectional transference of adipose fat and blood glucose from the liver, and are a major component of human skin oils. (Wikipedia) De novo biosynthesis of triglycerides is also known as the phosphatidic acid pathway, and it is mainly associated with the liver and adipose tissue. All membrane-localized enzymes are coloured dark green in the image. First, dihydroxyacetone phosphate (or glycerone phosphate) from glycolysis is used by the cytosolic enzyme glycerol-3-phosphate dehydrogenase [NAD(+)] to synthesize sn-glycerol 3-phosphate. Second, the mitochondrial outer membrane enzyme glycerol-3-phosphate acyltransferase esterifies an acyl-group to the sn-1 position of sn-glycerol 3-phosphate to form 1-acyl-sn-glycerol 3-phosphate (lysophosphatidic acid or LPA). The next three steps are localized to the endoplasmic reticulum membrane. The enzyme 1-acyl-sn-glycerol-3-phosphate acyltransferase converts LPA into phosphatidic acid (1,2-diacyl-sn-glycerol 3-phosphate) by esterifying an acyl-group to the sn-2 position of the glycerol backbone. Next, magnesium-dependent phosphatidate phosphatase catalyzes the conversion of phosphatidic acid into diacylglycerol. Last, the enzyme diacylglycerol O-acyltransferase synthesizes triacylglycerol from diacylglycerol and a fatty acyl-CoA.

## Proteins
Glycerol-3-phosphate acyltransferase 1, mitochondrial (GPAM, Q9HCL2); Glycerol-3-phosphate dehydrogenase [NAD(+)], cytoplasmic (GPD1, P21695); 1-acyl-sn-glycerol-3-phosphate acyltransferase alpha (AGPAT1, Q99943); Diacylglycerol O-acyltransferase 1 (DGAT1, O75907); Phosphatidate phosphatase LPIN1 (LPIN1, Q14693)

## Metabolites
Coenzyme A; DG(i-22:0/13:0/0:0); Dihydroxyacetone phosphate; Glycerol 3-phosphate; Hydrogen Ion; Isodocosanoyl-CoA; Isooctadecanoyl-CoA; LPA(i-22:0/0:0); NAD; NADH; PA(i-22:0/13:0); Phosphate; TG(i-22:0/13:0/i-18:0); Tridecanoyl-CoA; Water

## Reactions
1. NADH + Dihydroxyacetone phosphate + Hydrogen Ion => NAD + Glycerol 3-phosphate; enzyme: Glycerol-3-phosphate dehydrogenase [NAD(+)], cytoplasmic (GPD1)
2. Isodocosanoyl-CoA + Glycerol 3-phosphate => Coenzyme A + LPA(i-22:0/0:0); enzyme: Glycerol-3-phosphate acyltransferase 1, mitochondrial (GPAM)
3. LPA(i-22:0/0:0) + Tridecanoyl-CoA => Coenzyme A + PA(i-22:0/13:0); enzyme: 1-acyl-sn-glycerol-3-phosphate acyltransferase alpha (AGPAT1)
4. PA(i-22:0/13:0) + Water => DG(i-22:0/13:0/0:0) + Phosphate; enzyme: Phosphatidate phosphatase LPIN1 (LPIN1)
5. Isooctadecanoyl-CoA + DG(i-22:0/13:0/0:0) => Coenzyme A + TG(i-22:0/13:0/i-18:0); enzyme: Diacylglycerol O-acyltransferase 1 (DGAT1)

## Linked pathways
Glycolysis via Dihydroxyacetone phosphate

## References
PMID 18238778, PMID 21873652, PMID 16214399, PMID 8944226, PMID 24549054, PMID 7772607, PMID 14702039, PMID 17974005